luteolin triglucuronide degradation in an organism or community that the file does not name
Subsystem of CFT073 (PaulineGHG/aucomana), a genome-scale metabolic model of an organism or community that the file does not name. It holds 3 reactions and 3 genes.

1. luteolin triglucoronide β-glucuronidase
   luteolin 7-O-[β-D-glucosyluronate-(1,2)-β-D-glucosiduronate]-4'-O-β-D-glucosiduronate + H2O => luteolin 7-O-β-D-diglucuronide + β-D-glucuronate  (cytosol)
   Genes: c2009

2. luteolin-7-O-diglucuronide peroxidase
   2 luteolin 7-O-β-D-diglucuronide + hydrogen peroxide => 2 a radical of luteolin-7-O-diglucuronide + 2 H2O  (cytosol)
   Genes: (c3008) or (c4900)

3. luteolin monoglucuronide β-glucuronidase
   luteolin 7-O-β-D-glucuronide + H2O => luteolin + β-D-glucuronate + H+  (cytosol)
   Genes: c2009

Genes: c3008, c4900, c2009